soybeangeorge (diCenzo-Lab/011_2023_Soybean_FBA): esculetin modification
Organism: an organism or community that the file does not name
4 reactions and 9 genes.
The model file names no subsystems; reactions are grouped by the subsystem or pathway that their identifiers have in BiGG, VMH, KEGG or MetaCyc, so a group may be only a fragment of its pathway.

1. cichoriin transglucosylase (6-O-glucosyltransferase activity) (R_RXN-13470_c)
   β-D-glucose + esculetin → H2O + esculin  (cytosol)

2. flavonol-3-O-glucosyltransferase (R_RXN-13472_c)
   UDP-α-D-glucose + esculetin → H+ + UDP + 3-O-β-D-glucosyl-esculetin  (cytosol)
   Genes: GN7V-46440 or GN7V-43572

3. esculetin-O-methyltransferase (R_RXN-13473_c)
   S-adenosyl-L-methionine + esculetin → H+ + S-adenosyl-L-homocysteine + scopoletin  (cytosol)

4. R_RXN-14182_c
   UDP-α-D-glucose + esculetin → H+ + UDP + esculin  (cytosol)
   Genes: GN7V-42717 or GN7V-55129 or GN7V-46804 or GN7V-42579 or GN7V-53610 or GN7V-41356 or GN7V-58566